One subsystem of A. rectalis ATCC 33656 (complicatedZ/CGP), a genome-scale metabolic model of an organism or community that the file does not name: 9 reactions and 7 genes.
The model file names no subsystems; reactions are grouped by the subsystem or pathway that their identifiers have in BiGG, VMH, KEGG or MetaCyc, so a group may be only a fragment of its pathway.

- NADP + 5-Methyltetrahydrofolate <=> NADPH + H+ + 5-10-Methylenetetrahydrofolate in the cytosol. 5-methyltetrahydrofolate:NADP+ oxidoreductase (EC 1.5.1.20), encoded by AMLOPFJK_02067.
- NADP + 5-10-Methylenetetrahydrofolate <=> NADPH + 5-10-Methenyltetrahydrofolate in the cytosol. 5,10-methylenetetrahydrofolate:NADP+ oxidoreductase (EC 1.5.1.5), encoded by AMLOPFJK_01839.
- H2O + 5-10-Methenyltetrahydrofolate <=> H+ + 10-Formyltetrahydrofolate in the cytosol. 5,10-Methenyltetrahydrofolate 5-hydrolase(decyclizing) (EC 3.5.4.9), encoded by AMLOPFJK_01839.
- 2 H+ + Tetrahydrofolate + N-Formyl-GAR <=> H2O + 5-10-Methenyltetrahydrofolate + GAR in the cytosol. rxn03005 (EC 2.1.2.2), encoded by AMLOPFJK_01055.
- H2O + 5-10-Methenyltetrahydrofolate <=> H+ + 5-Formyltetrahydrofolate in the cytosol. S-Aminomethyldihydrolipoylprotein:(6S)-tetrahydrofolate aminomethyltransferase (ammonia-forming) (EC 2.1.2.10), encoded by AMLOPFJK_01048.
- ATP + 5-Formyltetrahydrofolate => ADP + Phosphate + 5-10-Methenyltetrahydrofolate in the cytosol. 5-Formyltetrahydrofolate cyclo-ligase (ADP-forming) (EC 6.3.3.2), encoded by AMLOPFJK_01541.
- ATP + Formate + Tetrahydrofolate => ADP + Phosphate + 10-Formyltetrahydrofolate in the cytosol. Formate:tetrahydrofolate ligase (ADP-forming) (EC 6.3.4.3), encoded by AMLOPFJK_01840.
- NADP + Tetrahydrofolate <=> NADPH + H+ + Dihydrofolate in the cytosol. 5,6,7,8-Tetrahydrofolate:NADP+ oxidoreductase (EC 1.5.1.3), encoded by AMLOPFJK_01163.
- NADP + Dihydrofolate <=> NADPH + H+ + Folate in the cytosol. Dihydrofolate:NADP+ oxidoreductase (EC 1.5.1.3), encoded by AMLOPFJK_01163.

Subsystem: One carbon pool by folate